Galactose metabolism in Thermotoga profunda AZM34c06
Subsystem of KBase model GCF_000828675.1, a genome-scale metabolic model of Thermotoga profunda AZM34c06. It holds 8 reactions and 9 genes.
The model file names no subsystems; reactions are grouped by the subsystem or pathway that their identifiers have in BiGG, VMH, KEGG or MetaCyc, so a group may be only a fragment of its pathway.

- ATP + D-Tagatose 6-phosphate ⇌ ADP + H+ + D-Tagatose 1,6-biphosphate in the cytosol. ATP:D-tagatose-6-phosphate 1-phosphotransferase (EC 2.7.1.11, 2.7.1.144, 2.7.1.56), encoded by TSP02S_RS10455 or (TSP02S_RS00785 and TSP02S_RS00705 and TSP02S_RS04900).
- UDP-glucose ⇌ UDP-galactose in the cytosol. UDPglucose 4-epimerase (EC 5.1.3.2), encoded by TSP02S_RS04455.
- UTP + D-Galactose 1-phosphate ⇌ PPi + UDP-galactose in the cytosol. UTP:alpha-D-galactose-1-phosphate uridylyltransferase (EC 2.7.7.10), encoded by TSP02S_RS05020 and TSP02S_RS06565.
- H2O + Stachyose → Galactose + Melitose in the cytosol. a-galactosidase (stachyose) (EC 3.2.1.22), encoded by TSP02S_RS00475.
- H2O + Melibiose ⇌ D-Glucose + Galactose in the cytosol. melibiose galactohydrolase (EC 3.2.1.22), encoded by TSP02S_RS00475.
- ATP + Galactose ⇌ ADP + H+ + D-Galactose 1-phosphate in the cytosol. ATP:D-galactose 1-phosphotransferase (EC 2.7.1.6), encoded by TSP02S_RS05015.
- H2O + Melitose → Sucrose + Galactose in the cytosol. Raffinose galactohydrolase (EC 3.2.1.22), encoded by TSP02S_RS00475.
- H2O + Manninotriose → Galactose + Melibiose in the cytosol. rxn03838 (EC 3.2.1.22), encoded by TSP02S_RS00475.